Klebsiella_variicola_Metacyc (JunGeng/Microbiota-D3): glucosylglycerol biosynthesis
Organism: Klebsiella variicola
3 reactions and 3 genes.

1. glycerol-3-phosphate dehydrogenase, EC 1.1.1.94
   glycerone phosphate + NADH-P-OR-NOP + H+ → sn-glycerol 3-phosphate + NAD(P)+  (system)
   Genes: WP_008806857.1

2. ADP-glucose pyrophosphorylase;glucose 1-phosphate adenylyltransferase;glucose-1-phosphate adenylyltransferase, EC 2.7.7.27
   ATP + alpha-D-glucopyranose 1-phosphate + H+ → ADP-alpha-D-glucose + diphosphate  (system)
   Genes: WP_008806989.1

3. phosphoglucomutase;alpha-phosphoglucomutase, EC 5.4.2.2
   alpha-D-glucopyranose 1-phosphate ⇌ D-glucose-6-phosphate  (system)
   Genes: WP_002894773.1